Fatty acid metabolism - Bartonella sp. 1-1C
KEGG pathway baro01212
Organism: Bartonella sp. 1-1C (Prokaryotes > Bacteria > Alphaproteobacteria > Bartonella)
Derived from the reference map by orthology, which does not show that the pathway is active here.
Class: Pathway map

## Fatty acid biosynthesis, elongation (module M00083, complete in this genome)
1. Acetyl-[acyl-carrier protein] + Malonyl-[acyl-carrier protein] => Acetoacetyl-[acp]. Acetyl-[acyl-carrier protein] + Malonyl-[acyl-carrier protein] <=> Acetoacetyl-[acp] + CO2 + Acyl-carrier protein (R04355, EC 2.3.1.179, 2.3.1.41). Catalysed by 3-oxoacyl-[acyl-carrier-protein] synthase I: B11Cv2_000100; 3-oxoacyl-[acyl-carrier-protein] synthase II: B11Cv2_005170, B11Cv2_005180, B11Cv2_007900.
2. Acetoacetyl-[acp] => (3R)-3-Hydroxybutanoyl-[acyl-carrier protein]. (3R)-3-Hydroxybutanoyl-[acyl-carrier protein] + NADP+ <=> Acetoacetyl-[acp] + NADPH + H+ (R04533, EC 1.1.1.100). Catalysed by 3-oxoacyl-[acyl-carrier protein] reductase: B11Cv2_007920.
3. (3R)-3-Hydroxybutanoyl-[acyl-carrier protein] => But-2-enoyl-[acyl-carrier protein]. (3R)-3-Hydroxybutanoyl-[acyl-carrier protein] <=> But-2-enoyl-[acyl-carrier protein] + H2O (R04428, EC 4.2.1.59). Catalysed by 3-hydroxyacyl-[acyl-carrier protein] dehydratase / trans-2-decenoyl-[acyl-carrier protein] isomerase: B11Cv2_000110; 3-hydroxyacyl-[acyl-carrier-protein] dehydratase: B11Cv2_004810.
4. But-2-enoyl-[acyl-carrier protein] => Butyryl-[acp]. Butyryl-[acp] + NAD+ <=> But-2-enoyl-[acyl-carrier protein] + NADH + H+ (R04429, EC 1.3.1.9). Catalysed by enoyl-[acyl-carrier protein] reductase I: B11Cv2_000090, B11Cv2_009030. Alternatively: Butyryl-[acp] + NADP+ <=> But-2-enoyl-[acyl-carrier protein] + NADPH + H+ (R04430, EC 1.3.1.10). Catalysed by enoyl-[acyl-carrier protein] reductase I: B11Cv2_000090, B11Cv2_009030.
5. Butyryl-[acp] + Malonyl-[acyl-carrier protein] => 3-Oxohexanoyl-[acp]. Butyryl-[acp] + Malonyl-[acyl-carrier protein] <=> 3-Oxohexanoyl-[acp] + CO2 + Acyl-carrier protein (R04952, EC 2.3.1.179, 2.3.1.41). Catalysed by 3-oxoacyl-[acyl-carrier-protein] synthase I: B11Cv2_000100; 3-oxoacyl-[acyl-carrier-protein] synthase II: B11Cv2_005170, B11Cv2_005180, B11Cv2_007900.
6. 3-Oxohexanoyl-[acp] => (3R)-3-Hydroxyhexanoyl-[acyl-carrier protein]. (3R)-3-Hydroxyhexanoyl-[acyl-carrier protein] + NADP+ <=> 3-Oxohexanoyl-[acp] + NADPH + H+ (R04953, EC 1.1.1.100). Catalysed by 3-oxoacyl-[acyl-carrier protein] reductase: B11Cv2_007920.
7. (3R)-3-Hydroxyhexanoyl-[acyl-carrier protein] => trans-Hex-2-enoyl-[acp]. (3R)-3-Hydroxyhexanoyl-[acyl-carrier protein] <=> trans-Hex-2-enoyl-[acp] + H2O (R04954, EC 4.2.1.59). Catalysed by 3-hydroxyacyl-[acyl-carrier protein] dehydratase / trans-2-decenoyl-[acyl-carrier protein] isomerase: B11Cv2_000110; 3-hydroxyacyl-[acyl-carrier-protein] dehydratase: B11Cv2_004810.
8. trans-Hex-2-enoyl-[acp] => Hexanoyl-[acp]. Hexanoyl-[acp] + NAD+ <=> trans-Hex-2-enoyl-[acp] + NADH + H+ (R04955, EC 1.3.1.9). Catalysed by enoyl-[acyl-carrier protein] reductase I: B11Cv2_000090, B11Cv2_009030. Alternatively: Hexanoyl-[acp] + NADP+ <=> trans-Hex-2-enoyl-[acp] + NADPH + H+ (R04956, EC 1.3.1.10). Catalysed by enoyl-[acyl-carrier protein] reductase I: B11Cv2_000090, B11Cv2_009030.
9. Hexanoyl-[acp] + Malonyl-[acyl-carrier protein] => 3-Oxooctanoyl-[acp]. Hexanoyl-[acp] + Malonyl-[acyl-carrier protein] <=> 3-Oxooctanoyl-[acp] + CO2 + Acyl-carrier protein (R04957, EC 2.3.1.179, 2.3.1.41). Catalysed by 3-oxoacyl-[acyl-carrier-protein] synthase I: B11Cv2_000100; 3-oxoacyl-[acyl-carrier-protein] synthase II: B11Cv2_005170, B11Cv2_005180, B11Cv2_007900.
10. 3-Oxooctanoyl-[acp] => (3R)-3-Hydroxyoctanoyl-[acyl-carrier protein]. (3R)-3-Hydroxyoctanoyl-[acyl-carrier protein] + NADP+ <=> 3-Oxooctanoyl-[acp] + NADPH + H+ (R04536, EC 1.1.1.100). Catalysed by 3-oxoacyl-[acyl-carrier protein] reductase: B11Cv2_007920.
11. (3R)-3-Hydroxyoctanoyl-[acyl-carrier protein] => trans-Oct-2-enoyl-[acp]. (3R)-3-Hydroxyoctanoyl-[acyl-carrier protein] <=> trans-Oct-2-enoyl-[acp] + H2O (R04537, EC 4.2.1.59). Catalysed by 3-hydroxyacyl-[acyl-carrier protein] dehydratase / trans-2-decenoyl-[acyl-carrier protein] isomerase: B11Cv2_000110; 3-hydroxyacyl-[acyl-carrier-protein] dehydratase: B11Cv2_004810.
12. trans-Oct-2-enoyl-[acp] => Octanoyl-[acp]. Octanoyl-[acp] + NAD+ <=> trans-Oct-2-enoyl-[acp] + NADH + H+ (R04958, EC 1.3.1.9). Catalysed by enoyl-[acyl-carrier protein] reductase I: B11Cv2_000090, B11Cv2_009030. Alternatively: Octanoyl-[acp] + NADP+ <=> trans-Oct-2-enoyl-[acp] + NADPH + H+ (R04959, EC 1.3.1.10). Catalysed by enoyl-[acyl-carrier protein] reductase I: B11Cv2_000090, B11Cv2_009030.
13. Octanoyl-[acp] + Malonyl-[acyl-carrier protein] => 3-Oxodecanoyl-[acp]. Octanoyl-[acp] + Malonyl-[acyl-carrier protein] <=> 3-Oxodecanoyl-[acp] + CO2 + Acyl-carrier protein (R04960, EC 2.3.1.179, 2.3.1.41). Catalysed by 3-oxoacyl-[acyl-carrier-protein] synthase I: B11Cv2_000100; 3-oxoacyl-[acyl-carrier-protein] synthase II: B11Cv2_005170, B11Cv2_005180, B11Cv2_007900.
14. 3-Oxodecanoyl-[acp] => (3R)-3-Hydroxydecanoyl-[acyl-carrier protein]. (3R)-3-Hydroxydecanoyl-[acyl-carrier protein] + NADP+ <=> 3-Oxodecanoyl-[acp] + NADPH (R04534, EC 1.1.1.100). Catalysed by 3-oxoacyl-[acyl-carrier protein] reductase: B11Cv2_007920.
15. (3R)-3-Hydroxydecanoyl-[acyl-carrier protein] => trans-Dec-2-enoyl-[acp]. (3R)-3-Hydroxydecanoyl-[acyl-carrier protein] <=> trans-Dec-2-enoyl-[acp] + H2O (R04535, EC 4.2.1.59). Catalysed by 3-hydroxyacyl-[acyl-carrier protein] dehydratase / trans-2-decenoyl-[acyl-carrier protein] isomerase: B11Cv2_000110; 3-hydroxyacyl-[acyl-carrier-protein] dehydratase: B11Cv2_004810.
16. trans-Dec-2-enoyl-[acp] => Decanoyl-[acp]. Decanoyl-[acp] + NAD+ <=> trans-Dec-2-enoyl-[acp] + NADH + H+ (R04961, EC 1.3.1.9). Catalysed by enoyl-[acyl-carrier protein] reductase I: B11Cv2_000090, B11Cv2_009030. Alternatively: Decanoyl-[acp] + NADP+ <=> trans-Dec-2-enoyl-[acp] + NADPH + H+ (R04962, EC 1.3.1.10). Catalysed by enoyl-[acyl-carrier protein] reductase I: B11Cv2_000090, B11Cv2_009030.
17. Decanoyl-[acp] + Malonyl-[acyl-carrier protein] => 3-Oxododecanoyl-[acp]. Decanoyl-[acp] + Malonyl-[acyl-carrier protein] <=> 3-Oxododecanoyl-[acp] + CO2 + Acyl-carrier protein (R04963, EC 2.3.1.179, 2.3.1.41). Catalysed by 3-oxoacyl-[acyl-carrier-protein] synthase I: B11Cv2_000100; 3-oxoacyl-[acyl-carrier-protein] synthase II: B11Cv2_005170, B11Cv2_005180, B11Cv2_007900.
18. 3-Oxododecanoyl-[acp] => (3R)-3-Hydroxydodecanoyl-[acyl-carrier protein]. (3R)-3-Hydroxydodecanoyl-[acyl-carrier protein] + NADP+ <=> 3-Oxododecanoyl-[acp] + NADPH + H+ (R04964, EC 1.1.1.100). Catalysed by 3-oxoacyl-[acyl-carrier protein] reductase: B11Cv2_007920.
19. (3R)-3-Hydroxydodecanoyl-[acyl-carrier protein] => trans-Dodec-2-enoyl-[acp]. (3R)-3-Hydroxydodecanoyl-[acyl-carrier protein] <=> trans-Dodec-2-enoyl-[acp] + H2O (R04965, EC 4.2.1.59). Catalysed by 3-hydroxyacyl-[acyl-carrier protein] dehydratase / trans-2-decenoyl-[acyl-carrier protein] isomerase: B11Cv2_000110; 3-hydroxyacyl-[acyl-carrier-protein] dehydratase: B11Cv2_004810.
20. trans-Dodec-2-enoyl-[acp] => Dodecanoyl-[acyl-carrier protein]. Dodecanoyl-[acyl-carrier protein] + NAD+ <=> trans-Dodec-2-enoyl-[acp] + NADH + H+ (R04724, EC 1.3.1.9). Catalysed by enoyl-[acyl-carrier protein] reductase I: B11Cv2_000090, B11Cv2_009030. Alternatively: Dodecanoyl-[acyl-carrier protein] + NADP+ <=> trans-Dodec-2-enoyl-[acp] + NADPH + H+ (R04725, EC 1.3.1.10). Catalysed by enoyl-[acyl-carrier protein] reductase I: B11Cv2_000090, B11Cv2_009030.
21. Dodecanoyl-[acyl-carrier protein] + Malonyl-[acyl-carrier protein] => 3-Oxotetradecanoyl-[acp]. Dodecanoyl-[acyl-carrier protein] + Malonyl-[acyl-carrier protein] <=> 3-Oxotetradecanoyl-[acp] + CO2 + Acyl-carrier protein (R04726, EC 2.3.1.179, 2.3.1.41). Catalysed by 3-oxoacyl-[acyl-carrier-protein] synthase I: B11Cv2_000100; 3-oxoacyl-[acyl-carrier-protein] synthase II: B11Cv2_005170, B11Cv2_005180, B11Cv2_007900.
22. 3-Oxotetradecanoyl-[acp] => (3R)-3-Hydroxytetradecanoyl-[acyl-carrier protein]. (3R)-3-Hydroxytetradecanoyl-[acyl-carrier protein] + NADP+ <=> 3-Oxotetradecanoyl-[acp] + NADPH + H+ (R04566, EC 1.1.1.100). Catalysed by 3-oxoacyl-[acyl-carrier protein] reductase: B11Cv2_007920.
23. (3R)-3-Hydroxytetradecanoyl-[acyl-carrier protein] => trans-Tetradec-2-enoyl-[acp]. (3R)-3-Hydroxytetradecanoyl-[acyl-carrier protein] <=> trans-Tetradec-2-enoyl-[acp] + H2O (R04568, EC 4.2.1.59). Catalysed by 3-hydroxyacyl-[acyl-carrier protein] dehydratase / trans-2-decenoyl-[acyl-carrier protein] isomerase: B11Cv2_000110; 3-hydroxyacyl-[acyl-carrier-protein] dehydratase: B11Cv2_004810.
24. trans-Tetradec-2-enoyl-[acp] => Tetradecanoyl-[acp]. Tetradecanoyl-[acp] + NAD+ <=> trans-Tetradec-2-enoyl-[acp] + NADH + H+ (R04966, EC 1.3.1.9). Catalysed by enoyl-[acyl-carrier protein] reductase I: B11Cv2_000090, B11Cv2_009030. Alternatively: Tetradecanoyl-[acp] + NADP+ <=> trans-Tetradec-2-enoyl-[acp] + NADPH + H+ (R04967, EC 1.3.1.10). Catalysed by enoyl-[acyl-carrier protein] reductase I: B11Cv2_000090, B11Cv2_009030.
25. Tetradecanoyl-[acp] + Malonyl-[acyl-carrier protein] => 3-Oxohexadecanoyl-[acp]. Tetradecanoyl-[acp] + Malonyl-[acyl-carrier protein] <=> 3-Oxohexadecanoyl-[acp] + CO2 + Acyl-carrier protein (R04968, EC 2.3.1.179, 2.3.1.41). Catalysed by 3-oxoacyl-[acyl-carrier-protein] synthase I: B11Cv2_000100; 3-oxoacyl-[acyl-carrier-protein] synthase II: B11Cv2_005170, B11Cv2_005180, B11Cv2_007900.
26. 3-Oxohexadecanoyl-[acp] => (3R)-3-Hydroxypalmitoyl-[acyl-carrier protein]. (3R)-3-Hydroxypalmitoyl-[acyl-carrier protein] + NADP+ <=> 3-Oxohexadecanoyl-[acp] + NADPH + H+ (R04543, EC 1.1.1.100). Catalysed by 3-oxoacyl-[acyl-carrier protein] reductase: B11Cv2_007920.
27. (3R)-3-Hydroxypalmitoyl-[acyl-carrier protein] => trans-Hexadec-2-enoyl-[acp]. (3R)-3-Hydroxypalmitoyl-[acyl-carrier protein] <=> trans-Hexadec-2-enoyl-[acp] + H2O (R04544, EC 4.2.1.59). Catalysed by 3-hydroxyacyl-[acyl-carrier protein] dehydratase / trans-2-decenoyl-[acyl-carrier protein] isomerase: B11Cv2_000110; 3-hydroxyacyl-[acyl-carrier-protein] dehydratase: B11Cv2_004810.
28. trans-Hexadec-2-enoyl-[acp] => Hexadecanoyl-[acp]. Hexadecanoyl-[acp] + NAD+ <=> trans-Hexadec-2-enoyl-[acp] + NADH + H+ (R04969, EC 1.3.1.9). Catalysed by enoyl-[acyl-carrier protein] reductase I: B11Cv2_000090, B11Cv2_009030. Alternatively: Hexadecanoyl-[acp] + NADP+ <=> trans-Hexadec-2-enoyl-[acp] + NADPH + H+ (R04970, EC 1.3.1.10). Catalysed by enoyl-[acyl-carrier protein] reductase I: B11Cv2_000090, B11Cv2_009030.

## Fatty acid biosynthesis, initiation (module M00082, complete in this genome)
1. Acetyl-CoA => Malonyl-CoA. ATP + Acetyl-CoA + HCO3- <=> ADP + Orthophosphate + Malonyl-CoA (R00742, EC 6.4.1.2). Catalysed by acetyl-CoA carboxylase, biotin carboxylase subunit: B11Cv2_005490; acetyl-CoA carboxylase carboxyl transferase subunit alpha: B11Cv2_012730; acetyl-CoA carboxylase carboxyl transferase subunit beta: B11Cv2_013340; acetyl-CoA carboxylase biotin carboxyl carrier protein: B11Cv2_005480.
2. Malonyl-CoA => Malonyl-[acyl-carrier protein]. Malonyl-CoA + Acyl-carrier protein <=> CoA + Malonyl-[acyl-carrier protein] (R01626, EC 2.3.1.39). Catalysed by [acyl-carrier-protein] S-malonyltransferase: B11Cv2_007930.
3. From the substrate of step 1: Acetyl-CoA => Acetyl-[acyl-carrier protein]. Reaction R01624. No gene is listed for this step.
4. Acetyl-[acyl-carrier protein] + Malonyl-[acyl-carrier protein] => Acetoacetyl-[acp]. Reaction R04355 (B11Cv2_000100, B11Cv2_005170, B11Cv2_005180, B11Cv2_007900), as in step 1 of module M00083.
* Alternative to steps 3-4: Acetyl-CoA + Malonyl-[acyl-carrier protein] => Acetoacetyl-[acp]. Acetyl-CoA + Malonyl-[acyl-carrier protein] <=> Acetoacetyl-[acp] + CoA + CO2 (R10707, EC 2.3.1.180). Catalysed by 3-oxoacyl-[acyl-carrier-protein] synthase III: B11Cv2_005350.

## Further reactions
* Hexadecanoyl-[acp] => 3-Oxostearoyl-[acp]. Hexadecanoyl-[acp] + Malonyl-[acyl-carrier protein] <=> 3-Oxostearoyl-[acp] + Acyl-carrier protein + CO2 (R07762, EC 2.3.1.179, 2.3.1.41). Catalysed by 3-oxoacyl-[acyl-carrier-protein] synthase I: B11Cv2_000100; 3-oxoacyl-[acyl-carrier-protein] synthase II: B11Cv2_005170, B11Cv2_005180, B11Cv2_007900.
* 3-Oxostearoyl-[acp] => (3R)-3-Hydroxyoctadecanoyl-[acyl-carrier protein]. 3-Oxostearoyl-[acp] + NADPH + H+ <=> (3R)-3-Hydroxyoctadecanoyl-[acyl-carrier protein] + NADP+ (R07763, EC 1.1.1.100). Catalysed by 3-oxoacyl-[acyl-carrier protein] reductase: B11Cv2_007920.
* (3R)-3-Hydroxyoctadecanoyl-[acyl-carrier protein] => (2E)-Octadecenoyl-[acp]. (3R)-3-Hydroxyoctadecanoyl-[acyl-carrier protein] <=> (2E)-Octadecenoyl-[acp] + H2O (R07764, EC 2.3.1.-, 4.2.1.-). Catalysed by 3-hydroxyacyl-[acyl-carrier-protein] dehydratase: B11Cv2_004810.
* (2E)-Octadecenoyl-[acp] => Octadecanoyl-[acyl-carrier protein]. (2E)-Octadecenoyl-[acp] + NADH + H+ <=> Octadecanoyl-[acyl-carrier protein] + NAD+ (R07765, EC 1.3.1.9). Catalysed by enoyl-[acyl-carrier protein] reductase I: B11Cv2_000090, B11Cv2_009030.

## Modules complete in this genome
* Fatty acid biosynthesis, initiation (M00082)
* Fatty acid biosynthesis, elongation (M00083)
